One subsystem of SRR9205772.asm1 (Gibbons-Lab/2021_microbiome_course_data), a genome-scale metabolic model of an organism or community that the file does not name: 5 reactions and 4 genes.
The model file names no subsystems; reactions are grouped by the subsystem or pathway that their identifiers have in BiGG, VMH, KEGG or MetaCyc, so a group may be only a fragment of its pathway.

1. 4HGLSD, EC 1.2.1.88
   L 4 Hydroxyglutamate semialdehyde + H2O + NAD+ <-> L erythro 4 Hydroxyglutamate + 2 H+ + NADH  (cytosol)
   Genes: k141_31_46

2. Dehydroglycine Hydratase
   Dehydroglycine + H2O + H+ -> Glyoxylate + Ammonium  (cytosol)
   Genes: none (spontaneous)

3. Glyoxalate carboligase, EC 4.1.1.47
   2 Glyoxylate + H+ -> 2-Hydroxy-3-oxopropanoate + CO2  (cytosol)
   Genes: k141_123_7

4. Glycolate dehydrogenase (NAD), EC 1.1.1.26, 1.1.1.29, 1.1.1.79
   Glyoxylate + H+ + NADH -> Glycolate + NAD+  (cytosol)
   Genes: k141_122_107 or k141_42_21

5. Glycolate dehydrogenase (NADP), EC 1.1.1.79
   Glyoxylate + H+ + NADPH -> Glycolate + NADP+  (cytosol)
   Genes: k141_122_107 or k141_42_21

Subsystem: Glyoxylate Metabolism